Pathway: Mismatch repair - Pseudomonas aeruginosa PAO1
KEGG pathway pae03430
Organism: Pseudomonas aeruginosa PAO1 (Prokaryotes > Bacteria > other Gammaproteobacteria > Pseudomonas)
The steps and any description are KEGG's general ones. This genome's genes are matched to them by orthology.
Class: Genetic Information Processing > Replication and repair

DNA mismatch repair (MMR) is a highly conserved biological pathway that plays a key role in maintaining genomic stability. MMR corrects DNA mismatches generated during DNA replication, thereby preventing mutations from becoming permanent in dividing cells. MMR also suppresses homologous recombination and was recently shown to play a role in DNA damage signaling. Defects in MMR are associated with genome-wide instability, predisposition to certain types of cancer including HNPCC, resistance to certain chemotherapeutic agents, and abnormalities in meiosis and sterility in mammalian systems. The Escherichia coli MMR pathway has been extensively studied and is well characterized. In E. coli, the mismatch-activated MutS-MutL-ATP complex licenses MutH to incise the nearest unmethylated GATC sequence. UvrD and an exonuclease generate a gap. This gap is filled by pol III and DNA ligase. The GATC sites are then methylated by Dam. Several human MMR proteins have been identified based on their homology to E. coli MMR proteins. These include human homologs of MutS and MutL. Although E. coli MutS and MutL proteins are homodimers, human MutS and MutL homologs are heterodimers. The role of hemimethylated dGATC sites as a signal for strand discrimination is not conserved from E. coli to human. Human MMR is presumed to be nick-directed in vivo, and is thought to discriminate daughter and template strands using a strand-specific nick.

[Genes]
mutS (PA3620): DNA mismatch repair protein MutS [K03555]
mutL (PA4946): DNA mismatch repair protein [K03572]
uvrD (PA5443): DNA-dependent helicase II [K03657; EC 5.6.2.4]
sbcB (PA4316): exonuclease I [K01141; EC 3.1.11.1]
xseA (PA3777): exodeoxyribonuclease VII large subunit [K03601; EC 3.1.11.6]
xseB (PA4042): exodeoxyribonuclease VII small subunit [K03602; EC 3.1.11.6]
recJ (PA3725): single-stranded-DNA-specific exonuclease RecJ [K07462; EC 3.1.-.-]
ssb (PA4232): single-stranded DNA-binding protein [K03111]
dnaE (PA3640): DNA polymerase III subunit alpha [K02337; EC 2.7.7.7]
dnaN (PA0002): DNA polymerase III subunit beta [K02338; EC 2.7.7.7]
dnaX (PA1532): DNA polymerase III subunits gamma/tau [K02343; EC 2.7.7.7]
holA (PA3989): DNA polymerase III subunit delta [K02340; EC 2.7.7.7]
holB (PA2961): DNA polymerase III subunit delta' [K02341; EC 2.7.7.7]
dnaQ (PA1816): DNA polymerase III subunit epsilon [K02342; EC 2.7.7.7]
PA3232: DNA polymerase III subunit epsilon [K02342; EC 2.7.7.7]
holC (PA3832): DNA polymerase III subunit chi [K02339; EC 2.7.7.7]
lig (PA1529): NAD-dependent DNA ligase LigA [K01972; EC 6.5.1.2]
